EMBL GEMs Lysinibacillus fusiformis RB 21: Cysteine Metabolism
Organism: Lysinibacillus fusiformis RB 21
12 reactions and 15 genes.
The model file names no subsystems; reactions are grouped by the subsystem or pathway that their identifiers have in BiGG, VMH, KEGG or MetaCyc, so a group may be only a fragment of its pathway.

1. Alanyl aminopeptidase (cys-gly) (AMPTASECG), EC 3.4.13.18
   Cys-Gly + H2O → L-Cysteine + Glycine  (cytosol)
   Genes: HR49_RS07455 [WP_036119110_1] or HR49_RS05265 [WP_036119927_1] or HR49_RS09045 [WP_036126907_1]

2. Cysteine synthase  Thiosulfate (AHSERL4), EC 2.5.1.47, 2.5.1.49, 4.2.99.8
   O-Acetyl-L-serine + Reduced thioredoxin + Thiosulfate ⇌ Acetate + L-Cysteine + H+ + Sulfite + Oxidized thioredoxin  (cytosol)
   Genes: cysK [WP_008180299_1]

3. Cysteine desulfurase (CYSDSF)
   L-Cysteine → L-Alanine + Sulfur  (cytosol)
   Genes: HR49_RS07455 [WP_036119110_1]

4. Cysteine transaminase (CYSTA), EC 2.6.1.3
   2-Oxoglutarate + L-Cysteine ⇌ L-Glutamate + Mercaptopyruvate  (cytosol)
   Genes: HR49_RS12475 [WP_036125804_1]

5. Sulfate adenyltransferase (SADT2), EC 2.7.7.4
   ATP + GTP + H2O + Sulfate → Adenosine 5'-phosphosulfate + GDP + Phosphate + Diphosphate  (cytosol)
   Genes: tuf [WP_008181778_1]

6. Adenylyl-sulfate kinase (ADSK), EC 2.7.1.25
   Adenosine 5'-phosphosulfate + ATP → ADP + H+ + 3'-Phosphoadenylyl sulfate  (cytosol)
   Genes: cysC [WP_036119892_1] or HR49_RS18055 [WP_036124124_1]

7. Phosphoadenylyl-sulfate reductase (thioredoxin) (PAPSR), EC 1.8.4.8
   3'-Phosphoadenylyl sulfate + Reduced thioredoxin → 2 H+ + Adenosine 3',5'-bisphosphate + Sulfite + Oxidized thioredoxin  (cytosol)
   Genes: trxA [WP_008179170_1] or HR49_RS05315 [WP_036119898_1]

8. 3',5'-bisphosphate nucleotidase (BPNT), EC 3.1.3.7
   H2O + Adenosine 3',5'-bisphosphate → AMP + Phosphate  (cytosol)

9. Serine O-acetyltransferase (SERAT), EC 2.3.1.30
   Acetyl-CoA + L-Serine ⇌ O-Acetyl-L-serine + Coenzyme A  (cytosol)
   Genes: WP_008181850.1 or epsC [WP_025115502_1]

10. Cysteine synthase (CYSS), EC 2.5.1.65
   O-Acetyl-L-serine + Hydrogen sulfide → Acetate + L-Cysteine + H+  (cytosol)
   Genes: cysK [WP_008180299_1] or HR49_RS21825 [WP_036122690_1]

11. Cysteine synthase (CYSS_2), EC 2.5.1.47, 2.5.1.65
   O-Acetyl-L-serine + Hydrogen sulfide → Acetate + L-Cysteine  (cytosol)
   Genes: cysK [WP_008180299_1]

12. O-acetyl-L-serine sulfhydrylase (SLCYSS), EC 2.5.1.47
   O-Acetyl-L-serine + Thiosulfate → Acetate + S-Sulfo-L-cysteine  (cytosol)
   Genes: cysK [WP_008180299_1] or HR49_RS09515 [WP_008180469_1] or fliI [WP_008180778_1]

Genes: cysC, HR49_RS18055, cysK, HR49_RS07455, HR49_RS05265, HR49_RS09045, HR49_RS21825, HR49_RS12475, trxA, HR49_RS05315, tuf, WP_008181850.1, epsC, HR49_RS09515, fliI